SRR9205791.asm1 (Gibbons-Lab/2021_microbiome_course_data): genome-scale metabolic model of an organism or community that the file does not name
File SRR9205791.asm1.xml.gz in the GitHub repository Gibbons-Lab/2021_microbiome_course_data.
Description: This model was built with CarveMe version 1.5.1

The model has 2638 reactions, 1614 metabolites and 749 genes. Metabolites by compartment: cytosol 1088, periplasm 279, extracellular space 247.
The model file names no subsystems; reactions are grouped by the subsystem or pathway that their identifiers have in BiGG, VMH, KEGG or MetaCyc, so a group may be only a fragment of its pathway.

Subsystems (reactions, genes):
- Exchange and demand reactions: 242, 0
- Transport, Inner Membrane: 223, 82
- Alternate Carbon Metabolism: 138, 115
- Transport: 138, 91
- Nucleotide Salvage Pathway: 125, 61
- Cofactor and Prosthetic Group Biosynthesis: 125, 106
- Glycerophospholipid metabolism: 110, 21
- PHAs Metabolism: 95, 3
- Transport, Outer Membrane Porin: 89, 5
- Fatty Acid Metabolism: 59, 12
- Inorganic Ion Transport and Metabolism: 54, 52
- Nucleotide Metabolism: 47, 19
- Reactions with no subsystem: 45, 34
- Cell Envelope Biosynthesis: 44, 32
- Transport, extracellular: 43, 30
- Transport, Outer Membrane: 40, 7
- Membrane Lipid Metabolism: 36, 15
- Murein Recycling: 34, 17
- Amino Acid Metabolism: 31, 21
- Arginine and proline metabolism: 30, 20
- Cholesterol degradation: 29, 2
- Glycolysis / Gluconeogenesis: 29, 47
- Purine and Pyrimidine Biosynthesis: 28, 30
- Methionine Metabolism: 27, 19
- Oxidative Phosphorylation: 26, 36
- Valine, leucine, and isoleucine metabolism: 21, 21
- Tyrosine, Tryptophan, and Phenylalanine Metabolism: 21, 28
- Pyruvate metabolism: 20, 25
- Cofactor and Prosthetic Group Metabolism: 20, 24
- Pyrimidine metabolism: 20, 7
- Histidine metabolism: 19, 16
- Amino acids and related molecules: 18, 12
- Folate Metabolism: 18, 19
- Cysteine Metabolism: 17, 24
- Butanoate metabolism: 17, 15
- Citric Acid Cycle: 16, 21
- Threonine and Lysine Metabolism: 15, 21
- Pentose phosphate pathway: 15, 18
- Nitrogen metabolism: 14, 11
- Transport, solvent extrusion: 14, 8
- Glycine and Serine Metabolism: 12, 16
- Starch and sucrose metabolism: 12, 9
- Lipid Metabolism: 11, 7
- Carbohydrates and related molecules: 11, 8
- Xenobiotic tolerance: 11, 4
- Murein Biosynthesis: 11, 8
- Purine metabolism: 10, 7
- ATP-driven transport: 10, 7
- Lysine metabolism: 9, 4
- Valine, leucine and isoleucine degradation: 9, 8
- Alanine and Aspartate Metabolism: 9, 15
- Fructose and mannose metabolism: 8, 11
- Carbohydrate Metabolism: 8, 5
- Energy Production and Conversion: 8, 7
- Iron uptake and metabolism: 8, 4
- Polyprenyl Metabolism: 8, 4
- Glutamate metabolism: 8, 16
- Metabolite Repair: 8, 2
- Central Metabolism: 7, 8
- Nucleotides and nucleic acids: 7, 3
- Transport, ABC system: 7, 6
- Alternate Carbon, Levulinate Metabolism: 7, 2
- Nucleotides: 7, 7
- Transport of unknown mechanism: 7, 1
- Redox Metabolism: 7, 7
- Aromatic Compound degradation: 7, 4
- Fatty acid activation: 7, 4
- Secondary transporters: 6, 5
- Fatty Acid Degradation: 6, 6
- Selenoamino acid metabolism: 6, 6
- Methylglyoxal Metabolism: 6, 8
- Glycine, serine and threonine metabolism: 6, 9
- Alternate Carbon and Nitrogen source, Amines and Polyamines Metabolism: 6, 1
- Folate biosynthesis: 6, 4
- Aromatic Compounds Degradation, B Ketoadipate pathway: 5, 0
- 4 hydroxyphenylacetate catabolism: 5, 1
- Lysine biosynthesis: 5, 4
- Thiamine metabolism: 5, 3
- TCA cycle: 5, 9
- Sulfur metabolism: 5, 3
- Galactose metabolism: 5, 4
- Glyoxylate Metabolism: 5, 4
- Vitamins and Cofactor Biosynthesis: 5, 3
- NAD Metabolism: 5, 3
- Lipids: 4, 6
- Propanoate metabolism: 4, 4
- Alginate biosynthesis: 4, 2
- Heavy Metal Tolerance: 4, 4
- Energy Metabolism: 4, 3
- Membrane bioenergetics: 4, 4
- Sterol Biosynthesis: 4, 1
- Fatty acid synthesis: 4, 7
- Xylan Metabolism: 4, 2
- Anaplerotic Reactions: 4, 4
- Pentose and glucuronate interconversions: 3, 3
- Amino acid metabolism: Valine, Leucine and Isoleucine biosynthesis: 3, 3
- Riboflavin metabolism: 3, 4
- Other Amino Acid Metabolism: 3, 2
- Phenylalanine, tyrosine and tryptophan biosynthesis: 3, 4
- Nicotinate and nicotinamide metabolism: 3, 2
- Glyoxylate and dicarboxylate metabolism: 3, 5
- One carbon pool by folate: 3, 4
- Oxidoreduction of electron transfer metabolites: 3, 4
- Terpenoid backbone biosynthesis: 3, 3
- Stickland Reaction: 3, 2
- Mannan Metabolism: 3, 1
- Inositol phosphate metabolism: 3, 3
- Pantothenate and CoA biosynthesis: 2, 2
- Ubiquinone and other terpenoid-quinone biosynthesis: 2, 2
- Benzoate degradation: 2, 1
- aminophosphonate metabolism: 2, 2
- Coenzymes and prosthetic groups: 2, 2
- Purine metabolism (De novo): 2, 2
- beta-Alanine metabolism: 2, 3
- ROS Detoxification: 2, 2
- Photosynthesis: 2, 2
- Glucan Metabolism: 2, 3
- Nitrite metabolism: 2, 2
- Tyrosine metabolism: 2, 1
- Channel-type facilitator: 2, 4
- Cell Wall/Membrane/Envelope Metabolism: 2, 2
- Biomass and maintenance functions: 2, 2
- Gluconeogenesis: 2, 1
- Inorganic polyphosphates metabolism: 2, 1
- Aminosugar metabolism: 2, 6
- Alternate Carbon: 1, 1
- Alternate Carbon, Butanediol Metabolism: 1, 2
- Amino acid metabolism: Cysteine and Methionine metabolism: 1, 1
- IMP Biosynthesis: 1, 2
- Glycerolipid metabolism: 1, 2
- Alanine, aspartate and glutamate metabolism: 1, 1
- Cell Envelope Biosynthesis, Cellulose Metabolism: 1, 1
- Other function: 1, 1
- Alternate Carbon and Nitrogen source, D Amino acids Metabolism: 1, 0
- Pyrimidine Biosynthesis: 1, 1
- Alternate Carbon, Ascorbate and Aldarate Metabolism: 1, 1
- Pyrimidine catabolism: 1, 2
- Methionine Salvage: 1, 0
- Methane metabolism: 1, 2
- Phosphate and sulfur: 1, 0
- Cholesterol metabolism: 1, 3
- Lysine degradation: 1, 0
- Photorespiration/Glyoxylate Degredation: 1, 1
- Calvin cycle/Pentose phosphate pathway: 1, 1
- Glutathione metabolism: 1, 2
- Hydrogen production: 1, 2
- Teichoic acid biosynthesis: 1, 1
- Sulfite metabolism: 1, 0
- Aromatic Compounds Degradation, Toluene Pathway: 1, 0
- Citrate cycle (TCA cycle): 1, 1
- Fatty acid elongation: 1, 5
- L-alpha-aminoadipic acid (L-AAA) biosynthesis: 1, 0
- Laminarine Metabolism: 1, 2
- Membrane Metabolism: 1, 1
- Cofactor and Prosthetic Group Biosynthesis, Terpenoid backbone biosynthesis: 1, 1
- Cofactor biosynthesis: Folate biosynthesis: 1, 2
- Respiratory chain: 1, 6
- Other: 1, 0
- Aromatic Acid Breakdown: 1, 1
- Phenylalanine metabolism: 1, 0
- Aromatic Compounds Degradation, Phenylacetyl CoA Catabolom: 1, 0
- CoA Biosynthesis: 1, 1
- Translation: 1, 1
- Vitamin B6 metabolism: 1, 1
- Pyridoxine Metabolism: 1, 1
- Raffinose Metabolism: 1, 2
- Glycogen and sucrose metabolism: 1, 1
- FUM transport: 1, 1
- Thiamin Biosynthesis: 1, 1
- Tryptophan metabolism: 1, 5

Biomass reaction Biomass reaction: 0.000223 10-Formyltetrahydrofolate + 0.513689 L-Alanine + 0.000223 S-Adenosyl-L-methionine + 0.295792 L-Arginine + 0.241055 L-Asparagine + 0.241055 L-Aspartate + 54.1248 ATP + 0.005205 Calcium + 0.005205 Chloride + 0.000576 Coenzyme A + 0.0001 Co2+ + 0.133508 CTP + 0.000709 Copper + 0.09158 L-Cysteine + 0.026166 DATP + 0.027017 DCTP + 0.027017 DGTP + 0.026166 DTTP + 0.000223 Flavin adenine dinucleotide oxidized + 0.006715 Fe2+ + 0.007808 Iron (Fe3+) + 0.26316 L-Glutamine + 0.26316 L-Glutamate + 0.612638 Glycine + 0.215096 GTP + 48.6015 H2O + 0.094738 L-Histidine + 0.290529 L-Isoleucine + 0.195193 Potassium + 0.450531 L-Leucine + 0.343161 L-Lysine + 0.153686 L-Methionine + 0.008675 Magnesium + 0.000223 5,10-Methylenetetrahydrofolate + 0.000691 Manganese + 0.0001 Menaquinol 8 + 0.001831 Nicotinamide adenine dinucleotide + 0.000447 Nicotinamide adenine dinucleotide phosphate + 0.185265 L-Phenylalanine + 0.221055 L-Proline + 0.000223 Pyridoxal 5'-phosphate + 0.000223 Riboflavin C17H20N4O6 + 0.215792 L-Serine + 0.004338 Sulfate + 0.000223 5,6,7,8-Tetrahydrofolate + 0.000223 Thiamine diphosphate + 0.253687 L-Threonine + 0.056843 L-Tryptophan + 0.137896 L-Tyrosine + 0.1 Undecaprenyl-diphospho-N-acetylmuramoyl-(N-acetylglucosamine)-L-ala-D-glu-meso-2,6-diaminopimeloyl-D-ala-D-ala + 0.144104 UTP + 0.423162 L-Valine + 0.000341 Zinc => 53.95 ADP + 53.95 H+ + 53.9457 Phosphate + 0.773903 Diphosphate